One subsystem of BF_BR_Cellulose (itsamit/BovineGut), a genome-scale metabolic model of an organism or community that the file does not name: 6 reactions and 3 genes.
The model file names no subsystems; reactions are grouped by the subsystem or pathway that their identifiers have in BiGG, VMH, KEGG or MetaCyc, so a group may be only a fragment of its pathway.

- Taurochenodeoxycholate + H2O <-> Taurine + Chenodiol in the c0bf. chenodeoxycholoyltaurine amidohydrolase (EC 3.5.1.24, 3.5.1.74), encoded by fig|6666666.1032887.peg.3133 or fig|6666666.1032887.peg.2280.
- Taurocholate + H2O <-> Taurine + Cholate in the c0bf. Taurocholate amidohydrolase (EC 3.5.1.24), encoded by fig|6666666.1032887.peg.3133 or fig|6666666.1032887.peg.2280.
- Glycocholate + H2O <-> Cholate + Glycine in the c0bf. Glycocholate amidohydrolase (EC 3.5.1.24), encoded by fig|6666666.1032887.peg.2280 or fig|6666666.1032887.peg.3133.
- Glycochenodeoxycholate + H2O <-> Glycine + Chenodiol in the c0bf. Glycochenodeoxycholate amidohydrolase (EC 3.5.1.24), encoded by fig|6666666.1032887.peg.2280 or fig|6666666.1032887.peg.3133.
- Choloyl-CoA + Propionyl-CoA <-> 3alpha,7alpha,12alpha-Trihydroxy-5beta-24-oxocholestanoyl-CoA + CoA in the c0bf. 3alpha 7alpha 12alpha trihydroxy 5beta cholanoyl CoA propanoyl CoA C acyltransferase (EC 2.3.1.176), encoded by fig|6666666.1032887.peg.2397.
- Chenodeoxycholoyl-CoA + Propionyl-CoA <-> 3alpha,7alpha-Dihydroxy-5beta-24-oxocholestanoyl-CoA + CoA in the c0bf. Propanoyl-CoA:acetyl-CoA C-acyltransferase (EC 2.3.1.176), encoded by fig|6666666.1032887.peg.2397.

Subsystem: Primary bile acid biosynthesis